One subsystem of 1207055.0 (lanl/friendlyNets), a genome-scale metabolic model of Sphingobium sp. C100: 5 reactions and 3 genes.
The model file names no subsystems; reactions are grouped by the subsystem or pathway that their identifiers have in BiGG, VMH, KEGG or MetaCyc, so a group may be only a fragment of its pathway.

- Glycerophosphocholine + H2O → Choline + H+ + Glycerol-3-phosphate in the cytosol. sn-Glycero-3-phosphocholine glycerophosphohydrolase (EC 3.1.4.2, 3.1.4.46), encoded by ETI65557.1.
- NADP + Glycerol-3-phosphate ⇌ NADPH + H+ + Glycerone-phosphate in the cytosol. sn-Glycerol-3-phosphate:NADP+ 2-oxidoreductase (EC 1.1.1.94), encoded by ETI63295.1.
- NAD + Glycerol-3-phosphate ⇌ NADH + H+ + Glycerone-phosphate in the cytosol. sn-Glycerol-3-phosphate:NAD+ 2-oxidoreductase (EC 1.1.1.8, 1.1.1.94), encoded by ETI63295.1.
- FAD + H+ + Glycerol-3-phosphate ⇌ Glycerone-phosphate + FADH2 in the cytosol. sn-Glycerol-3-phosphate:(acceptor) 2-oxidoreductase (EC 1.1.5.3, 1.1.99.5), encoded by ETI65182.1.
- Glycerophosphoethanolamine + H2O → Aminoethanol + H+ + Glycerol-3-phosphate in the cytosol. sn-Glycero-3-phosphoethanolamine glycerophosphohydrolase (EC 3.1.4.2, 3.1.4.46), encoded by ETI65557.1.

Subsystem: Glycerophospholipid metabolism